One subsystem of Lactobacillus secaliphilus strain DSM 17896 (Tjmoutinho/Lactobacillus), a genome-scale metabolic model of Limosilactobacillus secaliphilus: 5 reactions and 5 genes.
The model file names no subsystems; reactions are grouped by the subsystem or pathway that their identifiers have in BiGG, VMH, KEGG or MetaCyc, so a group may be only a fragment of its pathway.

1. D-Glucitol:NAD+ 2-oxidoreductase, EC 1.1.1.124, 1.1.1.138, 1.1.1.14
   NAD + Sorbitol <-> NADH + H+ + D-Fructose  (cytosol)
   Genes: 396268_._3_._peg_._1003

2. ATP:D-fructose 1-phosphotransferase, EC 2.7.1.3
   ATP + D-Fructose <-> ADP + H+ + D-fructose-1-phosphate  (cytosol)
   Genes: 396268_._3_._peg_._838

3. ATP:D-fructose-1-phosphate 6-phosphotransferase, EC 2.7.1.56
   ATP + D-fructose-1-phosphate <-> ADP + H+ + D-fructose-1,6-bisphosphate  (cytosol)
   Genes: 396268_._3_._peg_._971

4. L-Rhamnulose-1-phosphate lactaldehyde-lyase, EC 4.1.2.19
   L-Rhamnulose 1-phosphate <-> Glycerone-phosphate + L-Lactaldehyde  (cytosol)
   Genes: 396268_._3_._peg_._910

5. D-Mannose 6-phosphate 1,6-phosphomutase, EC 5.4.2.8
   D-mannose-6-phosphate <-> D-Mannose1-phosphate  (cytosol)
   Genes: 396268_._3_._peg_._1300

Subsystem: Fructose and mannose metabolism